Bifidobacterium longum infantis ATCC 15697 (cgj-tang/MAMBO_MCMC_run): Fatty acid synthesis
Organism: Bifidobacterium longum subsp. infantis
24 reactions and 4 genes.
The model file names no subsystems; reactions are grouped by the subsystem or pathway that their identifiers have in BiGG, VMH, KEGG or MetaCyc, so a group may be only a fragment of its pathway.

1. 10-methyl-3-oxo-undecanoyl-ACPNADP+ oxidoreductase, EC 1.1.1.100
   10-methyl-3-oxo-undecanoyl-ACP + H+ + NADPH <=> 10-methyl-3-hydroxy-undecanoyl-ACP + NADP+  (cytosol)
   Genes: 0000000.0.peg.152 [g5]

2. 10-methyl-3-oxo-dodecanoyl-ACPNADP+ oxidoreductase, EC 1.1.1.100
   10-methyl-3-oxo-dodecanoyl-ACP + H+ + NADPH <=> 10-methyl-3-hydroxy-dodecanoyl-ACP + NADP+  (cytosol)
   Genes: 0000000.0.peg.152 [g5]

3. 11-methyl-3-oxo-dodecanoyl-ACPNADP+ oxidoreductase, EC 1.1.1.100
   11-methyl-3-oxo-dodecanoyl-ACP + H+ + NADPH <=> 11-methyl-3-hydroxy-dodecanoyl-ACP + NADP+  (cytosol)
   Genes: 0000000.0.peg.152 [g5]

4. 12-methyl-3-oxo-tridecanoyl-ACPNADP+ oxidoreductase, EC 1.1.1.100
   12-methyl-3-oxo-tridecanoyl-ACP + H+ + NADPH <=> 12-methyl-3-hydroxy-tridecanoyl-ACP + NADP+  (cytosol)
   Genes: 0000000.0.peg.152 [g5]

5. 12-methyl-3-oxo-tetra-decanoyl-ACPNADP+ oxidoreductase, EC 1.1.1.100
   12-methyl-3-oxo-tetra-decanoyl-ACP + H+ + NADPH <=> 12-methyl-3-hydroxy-tetra-decanoyl-ACP + NADP+  (cytosol)
   Genes: 0000000.0.peg.152 [g5]

6. 13-methyl-3-oxo-tetra-decanoyl-ACPNADP+ oxidoreductase, EC 1.1.1.100
   13-methyl-3-oxo-tetra-decanoyl-ACP + H+ + NADPH <=> 13-methyl-3-hydroxy-tetra-decanoyl-ACP + NADP+  (cytosol)
   Genes: 0000000.0.peg.152 [g5]

7. 14-methyl-3-oxo-pentadecanoyl-ACPNADP+ oxidoreductase, EC 1.1.1.100
   14-methyl-3-oxo-pentadecanoyl-ACP + H+ + NADPH <=> 14-methyl-3-hydroxy-pentadecanoyl-ACP + NADP+  (cytosol)
   Genes: 0000000.0.peg.152 [g5]

8. 14-methyl-3-oxo-hexa-decanoyl-ACPNADP+ oxidoreductase, EC 1.1.1.100
   14-methyl-3-oxo-hexa-decanoyl-ACP + H+ + NADPH <=> 14-methyl-3-hydroxy-hexa-decanoyl-ACP + NADP+  (cytosol)
   Genes: 0000000.0.peg.152 [g5]

9. 15-methyl-3-oxo-hexa-decanoyl-ACPNADP+ oxidoreductase, EC 1.1.1.100
   15-methyl-3-oxo-hexa-decanoyl-ACP + H+ + NADPH <=> 15-methyl-3-hydroxy-hexa-decanoyl-ACP + NADP+  (cytosol)
   Genes: 0000000.0.peg.152 [g5]

10. 4-methyl-3-oxo-pentanoyl-ACPNADP+ oxidoreductase, EC 1.1.1.100
   4-methyl-3-oxo-pentanoyl-ACP + H+ + NADPH <=> 4-methyl-3-hydroxy-pentanoyl-ACP + NADP+  (cytosol)
   Genes: 0000000.0.peg.152 [g5]

11. 4-methyl-3-oxo-hexanoyl-ACPNADP+ oxidoreductase, EC 1.1.1.100
   4-methyl-3-oxo-hexanoyl-ACP + H+ + NADPH <=> 4-methyl-3-hydroxy-hexanoyl-ACP + NADP+  (cytosol)
   Genes: 0000000.0.peg.152 [g5]

12. 5-methyl-3-oxo-hexanoyl-ACPNADP+ oxidoreductase, EC 1.1.1.100
   5-methyl-3-oxo-hexanoyl-ACP + H+ + NADPH <=> 5-methyl-3-hydroxy-hexanoyl-ACP + NADP+  (cytosol)
   Genes: 0000000.0.peg.152 [g5]

13. 6-methyl-3-oxo-heptanoyl-ACPNADP+ oxidoreductase, EC 1.1.1.100
   6-methyl-3-oxo-heptanoyl-ACP + H+ + NADPH <=> 6-methyl-3-hydroxy-heptanoyl-ACP + NADP+  (cytosol)
   Genes: 0000000.0.peg.152 [g5]

14. 6-methyl-3-oxo-octanoyl-ACPNADP+ oxidoreductase, EC 1.1.1.100
   6-methyl-3-oxo-octanoyl-ACP + H+ + NADPH <=> 6-methyl-3-hydroxy-octanoyl-ACP + NADP+  (cytosol)
   Genes: 0000000.0.peg.152 [g5]

15. 7-methyl-3-oxo-octanoyl-ACPNADP+ oxidoreductase, EC 1.1.1.100
   7-methyl-3-oxo-octanoyl-ACP + H+ + NADPH <=> 7-methyl-3-hydroxy-octanoyl-ACP + NADP+  (cytosol)
   Genes: 0000000.0.peg.152 [g5]

16. 8-methyl-3-oxo-decanoyl-ACPNADP+ oxidoreductase, EC 1.1.1.100
   8-methyl-3-oxo-decanoyl-ACP + H+ + NADPH <=> 8-methyl-3-hydroxy-decanoyl-ACP + NADP+  (cytosol)
   Genes: 0000000.0.peg.152 [g5]

17. 8-methyl-3-oxo-nonanoyl-ACPNADP+ oxidoreductase, EC 1.1.1.100
   8-methyl-3-oxo-nonanoyl-ACP + H+ + NADPH <=> 8-methyl-3-hydroxy-nonanoyl-ACP + NADP+  (cytosol)
   Genes: 0000000.0.peg.152 [g5]

18. 9-methyl-3-oxo-decanoyl-ACPNADP+ oxidoreductase, EC 1.1.1.100
   9-methyl-3-oxo-decanoyl-ACP + H+ + NADPH <=> 9-methyl-3-hydroxy-decanoyl-ACP + NADP+  (cytosol)
   Genes: 0000000.0.peg.152 [g5]

19. fatty-acid--CoA ligase (ANTEISO15), EC 6.2.1.3
   ATP + CoA + Fatty acid (Anteiso-C15:0) <=> fa4coa,Anteiso-C15:0 CoA Anteisopentadecanoyl-CoA + AMP + Diphosphate  (cytosol)
   Genes: 0000000.0.peg.1049 [g184] or 0000000.0.peg.429 [g185] or 0000000.0.peg.591 [g186]

20. fatty-acid--CoA ligase (ANTEISO17), EC 6.2.1.3
   ATP + CoA + Fatty acid (Anteiso-C17:0) <=> fa12coa,Anteiso-C17:0 CoA Anteisoheptadecanoyl-CoA + AMP + Diphosphate  (cytosol)
   Genes: 0000000.0.peg.1049 [g184] or 0000000.0.peg.429 [g185] or 0000000.0.peg.591 [g186]

21. fatty-acid--CoA ligase (ISO14), EC 6.2.1.3
   ATP + CoA + Fatty acid (Iso-C14:0) <=> AMP + fa1coa,Iso-C14:0 CoA Isotetradecanoyl-CoA + Diphosphate  (cytosol)
   Genes: 0000000.0.peg.1049 [g184] or 0000000.0.peg.429 [g185] or 0000000.0.peg.591 [g186]

22. fatty-acid--CoA ligase (ISO15), EC 6.2.1.3
   ATP + CoA + Fatty acid (Iso-C15:0) <=> AMP + fa3coa,Iso-C15:0 CoA Isopentadecanoyl-CoA + Diphosphate  (cytosol)
   Genes: 0000000.0.peg.1049 [g184] or 0000000.0.peg.429 [g185] or 0000000.0.peg.591 [g186]

23. fatty-acid--CoA ligase (ISO16), EC 6.2.1.3
   ATP + CoA + Fatty acid (iso-C16:0) <=> AMP + fa6coa,Iso-C16:0 CoA Isohexadecanoyl-CoA + Diphosphate  (cytosol)
   Genes: 0000000.0.peg.1049 [g184] or 0000000.0.peg.429 [g185] or 0000000.0.peg.591 [g186]

24. fatty-acid--CoA ligase (ISO17), EC 6.2.1.3
   ATP + CoA + Fatty acid (Iso-C17:0) <=> AMP + fa11coa, Iso-C17:0 CoA Isoheptadecanoyl-CoA + Diphosphate  (cytosol)
   Genes: 0000000.0.peg.1049 [g184] or 0000000.0.peg.429 [g185] or 0000000.0.peg.591 [g186]